RAW264_7_withacetate_lactate (mabouelkheirdepauw/modelwithlactateandacetate): Lysosomal
Organism: Mus musculus
16 reactions and 23 genes.

- 10-formyltetrahydrofolate-[Glu](5) [cytoplasm] -> 10-formyltetrahydrofolate-[Glu](5) [lysosome]. 5-glutamyl-10FTHF transport, lysosomal, no gene assigned.
- 10-Formyltetrahydrofolate [cytoplasm] <-> 10-Formyltetrahydrofolate [lysosome]. 10-Formyltetrahydrofolate lysosomal transport via diffusion, no gene assigned.
- haxglutamyl folate (DHF) [cytoplasm] -> haxglutamyl folate (DHF) [lysosome]. 6-glutamyl-DHF transport, lysosomal, no gene assigned.
- N-Acetyl-D-glucosamine [lysosome] -> N-Acetyl-D-glucosamine [cytoplasm]. N-acetyl-glucosamine lysosomal efflux, no gene assigned.
- ATP [cytoplasm] + H2O [cytoplasm] + 3 H+ [cytoplasm] -> ADP [cytoplasm] + 4 H+ [lysosome] + Phosphate [cytoplasm]. V-type ATPase, H+ transporting, lysosomal (EC 3.6.3.14), encoded by (Atp6v0b and Atp6v0c-ps2 and Atp6v0a4 and Atp6v0e and Atp6v0d2 or Atp6v0b and Atp6v0c-ps2 and Atp6v0a4 and Atp6v0e and Atp6v0d1 or Atp6v0b and Atp6v0c-ps2 and Atp6v0e and Atp6v0a1 and Atp6v0d2 or Atp6v0b and Atp6v0c-ps2 and Atp6v0e and Atp6v0a1 and Atp6v0d1 or Atp6v0b and Atp6v0c-ps2 and Atp6v0e and Atp6v0a4 and Atp6v0d2 or Atp6v0b and Atp6v0c-ps2 and Atp6v0e and Tcirg1 and Atp6v0d1 or Atp6v0b and Atp6v0c-ps2 and Atp6v0e and Atp6v0d2 and Atp6v0a4 or Atp6v0b and Atp6v0c-ps2 and Atp6v0e and Atp6v0d1 and Atp6v0a2 or Atp6v0b and Atp6v0c-ps2 and Atp6v0e and Tcirg1 and Atp6v0d2 or Atp6v0b and Atp6v0c-ps2 and Atp6v0e and Atp6v0a4 and Atp6v0d1 or Atp6v0b and Atp6v0c-ps2 and Atp6v0e and Atp6v0d2 and Atp6v0a2 or Atp6v0b and Atp6v0c-ps2 and Atp6v0e and Atp6v0d1 and Atp6v0a4 or Atp6v0b and Atp6v0c-ps2 and Atp6v0e and Tcirg1 and Atp6v0d2 or Atp6v0b and Atp6v0c-ps2 and Atp6v0e and Tcirg1 and Atp6v0d1) and (Atp6v1d and Atp6v1f and Atp6v1g1 and Atp6v1e1 and Atp6v1c1 and Atp6v1a and Atp6v1h and Atp6v1b2 or Atp6v1d and Atp6v1f and Atp6v1g3 and Atp6v1b1 and Atp6v1e2 and Atp6v1h and Atp6v1c1 and Atp6v1a or Atp6v1d and Atp6v1h and Atp6v1f and Atp6v1g2 and Atp6v1c2 and Atp6v1b1 and Atp6v1a and Atp6v1e2 or Atp6v1d and Atp6v1f and Atp6v1c1 and Atp6v1g2 and Atp6v1a and Atp6v1h and Atp6v1e2 and Atp6v1b2 or Atp6v1d and Atp6v1g2 and Atp6v1f and Atp6v1b1 and Atp6v1h and Atp6v1e1 and Atp6v1a and Atp6v1c1 or Atp6v1d and Atp6v1h and Atp6v1g2 and Atp6v1f and Atp6v1e1 and Atp6v1c2 and Atp6v1b1 and Atp6v1a or Atp6v1d and Atp6v1h and Atp6v1f and Atp6v1g3 and Atp6v1e1 and Atp6v1c2 and Atp6v1a and Atp6v1b2 or Atp6v1d and Atp6v1f and Atp6v1e2 and Atp6v1g3 and Atp6v1h and Atp6v1c1 and Atp6v1a and Atp6v1b2 or Atp6v1d and Atp6v1f and Atp6v1g3 and Atp6v1c2 and Atp6v1e1 and Atp6v1a and Atp6v1h and Atp6v1b2 or Atp6v1d and Atp6v1f and Atp6v1g2 and Atp6v1b1 and Atp6v1h and Atp6v1e1 and Atp6v1c1 and Atp6v1a or Atp6v1d and Atp6v1g2 and Atp6v1f and Atp6v1b1 and Atp6v1a and Atp6v1h and Atp6v1e2 and Atp6v1c1 or Atp6v1d and Atp6v1h and Atp6v1f and Atp6v1c2 and Atp6v1b1 and Atp6v1a and Atp6v1g1 and Atp6v1e2 or Atp6v1d and Atp6v1h and Atp6v1g2 and Atp6v1f and Atp6v1c1 and Atp6v1b1 and Atp6v1a and Atp6v1e2 or Atp6v1d and Atp6v1g2 and Atp6v1f and Atp6v1h and Atp6v1e1 and Atp6v1a and Atp6v1b2 and Atp6v1c1 or Atp6v1d and Atp6v1f and Atp6v1c2 and Atp6v1b1 and Atp6v1e2 and Atp6v1g3 and Atp6v1h and Atp6v1a or Atp6v1d and Atp6v1h and Atp6v1g2 and Atp6v1f and Atp6v1b1 and Atp6v1a and Atp6v1e2 and Atp6v1c1 or Atp6v1d and Atp6v1f and Atp6v1c2 and Atp6v1g3 and Atp6v1h and Atp6v1e1 and Atp6v1a and Atp6v1b2 or Atp6v1d and Atp6v1f and Atp6v1g2 and Atp6v1e1 and Atp6v1a and Atp6v1h and Atp6v1b2 and Atp6v1c1 or Atp6v1d and Atp6v1f and Atp6v1c2 and Atp6v1b1 and Atp6v1g3 and Atp6v1e1 and Atp6v1a and Atp6v1h or Atp6v1d and Atp6v1f and Atp6v1g3 and Atp6v1a and Atp6v1h and Atp6v1e2 and Atp6v1c1 and Atp6v1b2 or Atp6v1d and Atp6v1f and Atp6v1g2 and Atp6v1c2 and Atp6v1b1 and Atp6v1e2 and Atp6v1h and Atp6v1a or Atp6v1d and Atp6v1g2 and Atp6v1f and Atp6v1c2 and Atp6v1a and Atp6v1h and Atp6v1e2 and Atp6v1b2 or Atp6v1d and Atp6v1f and Atp6v1g2 and Atp6v1a and Atp6v1h and Atp6v1e2 and Atp6v1c1 and Atp6v1b2 or Atp6v1d and Atp6v1f and Atp6v1g3 and Atp6v1c1 and Atp6v1b1 and Atp6v1a and Atp6v1h and Atp6v1e2 or Atp6v1d and Atp6v1f and Atp6v1b1 and Atp6v1e2 and Atp6v1g3 and Atp6v1h and Atp6v1c1 and Atp6v1a or Atp6v1d and Atp6v1g2 and Atp6v1f and Atp6v1c2 and Atp6v1h and Atp6v1e1 and Atp6v1a and Atp6v1b2 or Atp6v1d and Atp6v1h and Atp6v1f and Atp6v1g3 and Atp6v1e1 and Atp6v1b1 and Atp6v1a and Atp6v1c1 or Atp6v1d and Atp6v1f and Atp6v1h and Atp6v1g3 and Atp6v1c2 and Atp6v1b1 and Atp6v1e2 and Atp6v1a or Atp6v1d and Atp6v1f and Atp6v1g3 and Atp6v1c2 and Atp6v1b1 and Atp6v1e1 and Atp6v1a and Atp6v1h or Atp6v1d and Atp6v1f and Atp6v1e1 and Atp6v1a and Atp6v1h and Atp6v1g1 and Atp6v1c1 and Atp6v1b2 or Atp6v1d and Atp6v1f and Atp6v1b1 and Atp6v1e2 and Atp6v1g3 and Atp6v1h and Atp6v1a and Atp6v1c1 or Atp6v1d and Atp6v1f and Atp6v1g2 and Atp6v1b1 and Atp6v1e2 and Atp6v1h and Atp6v1c1 and Atp6v1a or Atp6v1d and Atp6v1h and Atp6v1f and Atp6v1g3 and Atp6v1e1 and Atp6v1c1 and Atp6v1a and Atp6v1b2 or Atp6v1d and Atp6v1h and Atp6v1f and Atp6v1c1 and Atp6v1a and Atp6v1g1 and Atp6v1e2 and Atp6v1b2 or Atp6v1d and Atp6v1f and Atp6v1g2 and Atp6v1b1 and Atp6v1a and Atp6v1h and Atp6v1e2 and Atp6v1c1 or Atp6v1d and Atp6v1h and Atp6v1f and Atp6v1g3 and Atp6v1a and Atp6v1e2 and Atp6v1c1 and Atp6v1b2 or Atp6v1d and Atp6v1h and Atp6v1f and Atp6v1e1 and Atp6v1g2 and Atp6v1c2 and Atp6v1a and Atp6v1b2 or Atp6v1d and Atp6v1f and Atp6v1g3 and Atp6v1h and Atp6v1e1 and Atp6v1c1 and Atp6v1a and Atp6v1b2 or Atp6v1d and Atp6v1h and Atp6v1f and Atp6v1e1 and Atp6v1b1 and Atp6v1a and Atp6v1g3 and Atp6v1c1 or Atp6v1d and Atp6v1h and Atp6v1f and Atp6v1b1 and Atp6v1g2 and Atp6v1e2 and Atp6v1a and Atp6v1c1 or Atp6v1d and Atp6v1g2 and Atp6v1f and Atp6v1c2 and Atp6v1b1 and Atp6v1h and Atp6v1e1 and Atp6v1a or Atp6v1d and Atp6v1f and Atp6v1g2 and Atp6v1b1 and Atp6v1e1 and Atp6v1a and Atp6v1h and Atp6v1c1 or Atp6v1d and Atp6v1g2 and Atp6v1f and Atp6v1c2 and Atp6v1b1 and Atp6v1e2 and Atp6v1h and Atp6v1a or Atp6v1d and Atp6v1f and Atp6v1g3 and Atp6v1b1 and Atp6v1e1 and Atp6v1a and Atp6v1h and Atp6v1c1 or Atp6v1d and Atp6v1f and Atp6v1g3 and Atp6v1b1 and Atp6v1e2 and Atp6v1h and Atp6v1a and Atp6v1c1 or Atp6v1d and Atp6v1f and Atp6v1e1 and Atp6v1b1 and Atp6v1a and Atp6v1h and Atp6v1g1 and Atp6v1c1 or Atp6v1d and Atp6v1h and Atp6v1f and Atp6v1e1 and Atp6v1g2 and Atp6v1a and Atp6v1c1 and Atp6v1b2 or Atp6v1d and Atp6v1f and Atp6v1g3 and Atp6v1e1 and Atp6v1c1 and Atp6v1a and Atp6v1h and Atp6v1b2 or Atp6v1d and Atp6v1h and Atp6v1f and Atp6v1e1 and Atp6v1c1 and Atp6v1a and Atp6v1g1 and Atp6v1b2 or Atp6v1d and Atp6v1f and Atp6v1g3 and Atp6v1c2 and Atp6v1e2 and Atp6v1h and Atp6v1a and Atp6v1b2 or Atp6v1d and Atp6v1f and Atp6v1g3 and Atp6v1c2 and Atp6v1h and Atp6v1e1 and Atp6v1a and Atp6v1b2 or Atp6v1d and Atp6v1f and Atp6v1c2 and Atp6v1b1 and Atp6v1g3 and Atp6v1h and Atp6v1e1 and Atp6v1a or Atp6v1d and Atp6v1f and Atp6v1c2 and Atp6v1b1 and Atp6v1a and Atp6v1h and Atp6v1g1 and Atp6v1e2 or Atp6v1d and Atp6v1h and Atp6v1g2 and Atp6v1f and Atp6v1a and Atp6v1e2 and Atp6v1c1 and Atp6v1b2 or Atp6v1d and Atp6v1h and Atp6v1f and Atp6v1g3 and Atp6v1e1 and Atp6v1a and Atp6v1c1 and Atp6v1b2 or Atp6v1d and Atp6v1h and Atp6v1f and Atp6v1e1 and Atp6v1c1 and Atp6v1g2 and Atp6v1a and Atp6v1b2 or Atp6v1d and Atp6v1f and Atp6v1g2 and Atp6v1c2 and Atp6v1h and Atp6v1e1 and Atp6v1a and Atp6v1b2 or Atp6v1d and Atp6v1f and Atp6v1c1 and Atp6v1a and Atp6v1h and Atp6v1g1 and Atp6v1e2 and Atp6v1b2 or Atp6v1d and Atp6v1h and Atp6v1f and Atp6v1e1 and Atp6v1b1 and Atp6v1a and Atp6v1g1 and Atp6v1c1 or Atp6v1d and Atp6v1f and Atp6v1c2 and Atp6v1a and Atp6v1h and Atp6v1g1 and Atp6v1e2 and Atp6v1b2 or Atp6v1d and Atp6v1g2 and Atp6v1f and Atp6v1a and Atp6v1h and Atp6v1e2 and Atp6v1c1 and Atp6v1b2 or Atp6v1d and Atp6v1f and Atp6v1b1 and Atp6v1g3 and Atp6v1e1 and Atp6v1c1 and Atp6v1a and Atp6v1h or Atp6v1d and Atp6v1f and Atp6v1g2 and Atp6v1c2 and Atp6v1a and Atp6v1h and Atp6v1e2 and Atp6v1b2 or Atp6v1d and Atp6v1h and Atp6v1f and Atp6v1c1 and Atp6v1b1 and Atp6v1a and Atp6v1g1 and Atp6v1e2 or Atp6v1d and Atp6v1f and Atp6v1g3 and Atp6v1h and Atp6v1e1 and Atp6v1c1 and Atp6v1a and Atp6v1b2 or Atp6v1d and Atp6v1f and Atp6v1c1 and Atp6v1a and Atp6v1h and Atp6v1e2 and Atp6v1g3 and Atp6v1b2 or Atp6v1d and Atp6v1f and Atp6v1g2 and Atp6v1c2 and Atp6v1b1 and Atp6v1h and Atp6v1e1 and Atp6v1a or Atp6v1d and Atp6v1g2 and Atp6v1f and Atp6v1h and Atp6v1e1 and Atp6v1c1 and Atp6v1a and Atp6v1b2 or Atp6v1d and Atp6v1f and Atp6v1g3 and Atp6v1c1 and Atp6v1a and Atp6v1h and Atp6v1e2 and Atp6v1b2 or Atp6v1d and Atp6v1f and Atp6v1b1 and Atp6v1g3 and Atp6v1e1 and Atp6v1a and Atp6v1h and Atp6v1c1 or Atp6v1d and Atp6v1f and Atp6v1a and Atp6v1h and Atp6v1e2 and Atp6v1g3 and Atp6v1c1 and Atp6v1b2 or Atp6v1d and Atp6v1f and Atp6v1b1 and Atp6v1g1 and Atp6v1e2 and Atp6v1h and Atp6v1c1 and Atp6v1a or Atp6v1d and Atp6v1h and Atp6v1f and Atp6v1c2 and Atp6v1b1 and Atp6v1a and Atp6v1e2 and Atp6v1g3 or Atp6v1d and Atp6v1h and Atp6v1f and Atp6v1c1 and Atp6v1a and Atp6v1e2 and Atp6v1g3 and Atp6v1b2 or Atp6v1d and Atp6v1h and Atp6v1f and Atp6v1e1 and Atp6v1a and Atp6v1g1 and Atp6v1c1 and Atp6v1b2 or Atp6v1d and Atp6v1g2 and Atp6v1f and Atp6v1e1 and Atp6v1a and Atp6v1h and Atp6v1b2 and Atp6v1c1 or Atp6v1d and Atp6v1g2 and Atp6v1f and Atp6v1h and Atp6v1c2 and Atp6v1a and Atp6v1e2 and Atp6v1b2 or Atp6v1d and Atp6v1f and Atp6v1g3 and Atp6v1b1 and Atp6v1h and Atp6v1e1 and Atp6v1c1 and Atp6v1a or Atp6v1d and Atp6v1f and Atp6v1c2 and Atp6v1g1 and Atp6v1h and Atp6v1e1 and Atp6v1a and Atp6v1b2 or Atp6v1d and Atp6v1f and Atp6v1c2 and Atp6v1b1 and Atp6v1g1 and Atp6v1h and Atp6v1e1 and Atp6v1a or Atp6v1d and Atp6v1f and Atp6v1e1 and Atp6v1c1 and Atp6v1b1 and Atp6v1a and Atp6v1h and Atp6v1g1 or Atp6v1d and Atp6v1h and Atp6v1g2 and Atp6v1f and Atp6v1c1 and Atp6v1a and Atp6v1e2 and Atp6v1b2 or Atp6v1d and Atp6v1f and Atp6v1b1 and Atp6v1g2 and Atp6v1e1 and Atp6v1c1 and Atp6v1a and Atp6v1h or Atp6v1d and Atp6v1f and Atp6v1c2 and Atp6v1e2 and Atp6v1g3 and Atp6v1h and Atp6v1a and Atp6v1b2 or Atp6v1d and Atp6v1f and Atp6v1g3 and Atp6v1h and Atp6v1e1 and Atp6v1a and Atp6v1b2 and Atp6v1c1 or Atp6v1d and Atp6v1h and Atp6v1f and Atp6v1g3 and Atp6v1c1 and Atp6v1b1 and Atp6v1a and Atp6v1e2 or Atp6v1d and Atp6v1h and Atp6v1f and Atp6v1e1 and Atp6v1c2 and Atp6v1a and Atp6v1g3 and Atp6v1b2 or Atp6v1d and Atp6v1h and Atp6v1f and Atp6v1g3 and Atp6v1b1 and Atp6v1a and Atp6v1e2 and Atp6v1c1 or Atp6v1d and Atp6v1f and Atp6v1e1 and Atp6v1c2 and Atp6v1a and Atp6v1h and Atp6v1g1 and Atp6v1b2 or Atp6v1d and Atp6v1g2 and Atp6v1f and Atp6v1h and Atp6v1c1 and Atp6v1b1 and Atp6v1a and Atp6v1e2 or Atp6v1d and Atp6v1f and Atp6v1b1 and Atp6v1g3 and Atp6v1h and Atp6v1e1 and Atp6v1a and Atp6v1c1 or Atp6v1d and Atp6v1f and Atp6v1g2 and Atp6v1e2 and Atp6v1h and Atp6v1c1 and Atp6v1a and Atp6v1b2 or Atp6v1d and Atp6v1h and Atp6v1f and Atp6v1g2 and Atp6v1c2 and Atp6v1a and Atp6v1e2 and Atp6v1b2 or Atp6v1d and Atp6v1h and Atp6v1f and Atp6v1e1 and Atp6v1c2 and Atp6v1b1 and Atp6v1a and Atp6v1g1 or Atp6v1d and Atp6v1f and Atp6v1g2 and Atp6v1c2 and Atp6v1e2 and Atp6v1h and Atp6v1a and Atp6v1b2 or Atp6v1d and Atp6v1h and Atp6v1g2 and Atp6v1f and Atp6v1e1 and Atp6v1a and Atp6v1c1 and Atp6v1b2 or Atp6v1d and Atp6v1h and Atp6v1g2 and Atp6v1f and Atp6v1e1 and Atp6v1b1 and Atp6v1a and Atp6v1c1 or Atp6v1d and Atp6v1f and Atp6v1g2 and Atp6v1b1 and Atp6v1h and Atp6v1e1 and Atp6v1a and Atp6v1c1 or Atp6v1d and Atp6v1f and Atp6v1g3 and Atp6v1b1 and Atp6v1a and Atp6v1h and Atp6v1e2 and Atp6v1c1 or Atp6v1d and Atp6v1h and Atp6v1f and Atp6v1g3 and Atp6v1e1 and Atp6v1c2 and Atp6v1b1 and Atp6v1a or Atp6v1d and Atp6v1g2 and Atp6v1f and Atp6v1c1 and Atp6v1a and Atp6v1h and Atp6v1e2 and Atp6v1b2 or Atp6v1d and Atp6v1f and Atp6v1g3 and Atp6v1c2 and Atp6v1b1 and Atp6v1e2 and Atp6v1h and Atp6v1a or Atp6v1d and Atp6v1f and Atp6v1g2 and Atp6v1c2 and Atp6v1b1 and Atp6v1e1 and Atp6v1a and Atp6v1h or Atp6v1d and Atp6v1g2 and Atp6v1f and Atp6v1c2 and Atp6v1e1 and Atp6v1a and Atp6v1h and Atp6v1b2 or Atp6v1d and Atp6v1f and Atp6v1g1 and Atp6v1e2 and Atp6v1h and Atp6v1c1 and Atp6v1a and Atp6v1b2 or Atp6v1d and Atp6v1f and Atp6v1g3 and Atp6v1e2 and Atp6v1h and Atp6v1a and Atp6v1b2 and Atp6v1c1 or Atp6v1d and Atp6v1f and Atp6v1a and Atp6v1h and Atp6v1g1 and Atp6v1e2 and Atp6v1c1 and Atp6v1b2 or Atp6v1d and Atp6v1f and Atp6v1g3 and Atp6v1c2 and Atp6v1b1 and Atp6v1a and Atp6v1h and Atp6v1e2 or Atp6v1d and Atp6v1f and Atp6v1g3 and Atp6v1h and Atp6v1e1 and Atp6v1a and Atp6v1b2 and Atp6v1c1 or Atp6v1d and Atp6v1h and Atp6v1f and Atp6v1g3 and Atp6v1e1 and Atp6v1c1 and Atp6v1b1 and Atp6v1a or Atp6v1d and Atp6v1f and Atp6v1g3 and Atp6v1c2 and Atp6v1b1 and Atp6v1h and Atp6v1e1 and Atp6v1a or Atp6v1d and Atp6v1h and Atp6v1g2 and Atp6v1f and Atp6v1c2 and Atp6v1b1 and Atp6v1a and Atp6v1e2 or Atp6v1d and Atp6v1h and Atp6v1f and Atp6v1c2 and Atp6v1a and Atp6v1g1 and Atp6v1e2 and Atp6v1b2 or Atp6v1d and Atp6v1f and Atp6v1h and Atp6v1g3 and Atp6v1e1 and Atp6v1a and Atp6v1b1 and Atp6v1c1 or Atp6v1d and Atp6v1f and Atp6v1g2 and Atp6v1e1 and Atp6v1c1 and Atp6v1a and Atp6v1h and Atp6v1b2 or Atp6v1d and Atp6v1f and Atp6v1g2 and Atp6v1e2 and Atp6v1h and Atp6v1a and Atp6v1b2 and Atp6v1c1 or Atp6v1d and Atp6v1h and Atp6v1f and Atp6v1g3 and Atp6v1c1 and Atp6v1a and Atp6v1e2 and Atp6v1b2 or Atp6v1d and Atp6v1f and Atp6v1b1 and Atp6v1g3 and Atp6v1h and Atp6v1e1 and Atp6v1c1 and Atp6v1a or Atp6v1d and Atp6v1h and Atp6v1f and Atp6v1e1 and Atp6v1c1 and Atp6v1b1 and Atp6v1a and Atp6v1g1 or Atp6v1d and Atp6v1f and Atp6v1b1 and Atp6v1a and Atp6v1h and Atp6v1e2 and Atp6v1g3 and Atp6v1c1 or Atp6v1d and Atp6v1f and Atp6v1e1 and Atp6v1c2 and Atp6v1b1 and Atp6v1a and Atp6v1h and Atp6v1g1 or Atp6v1d and Atp6v1h and Atp6v1g2 and Atp6v1f and Atp6v1e1 and Atp6v1c2 and Atp6v1a and Atp6v1b2 or Atp6v1d and Atp6v1g2 and Atp6v1f and Atp6v1b1 and Atp6v1h and Atp6v1e1 and Atp6v1c1 and Atp6v1a or Atp6v1d and Atp6v1f and Atp6v1b1 and Atp6v1a and Atp6v1h and Atp6v1g1 and Atp6v1e2 and Atp6v1c1 or Atp6v1d and Atp6v1f and Atp6v1c2 and Atp6v1g1 and Atp6v1e2 and Atp6v1h and Atp6v1a and Atp6v1b2 or Atp6v1d and Atp6v1g2 and Atp6v1f and Atp6v1b1 and Atp6v1e2 and Atp6v1h and Atp6v1a and Atp6v1c1 or Atp6v1d and Atp6v1h and Atp6v1f and Atp6v1e1 and Atp6v1c1 and Atp6v1g2 and Atp6v1b1 and Atp6v1a or Atp6v1d and Atp6v1h and Atp6v1f and Atp6v1b1 and Atp6v1a and Atp6v1e2 and Atp6v1g3 and Atp6v1c1 or Atp6v1d and Atp6v1f and Atp6v1c2 and Atp6v1g3 and Atp6v1e1 and Atp6v1a and Atp6v1h and Atp6v1b2 or Atp6v1d and Atp6v1h and Atp6v1f and Atp6v1b1 and Atp6v1a and Atp6v1g1 and Atp6v1e2 and Atp6v1c1 or Atp6v1d and Atp6v1g2 and Atp6v1f and Atp6v1b1 and Atp6v1e1 and Atp6v1a and Atp6v1h and Atp6v1c1 or Atp6v1d and Atp6v1f and Atp6v1b1 and Atp6v1g1 and Atp6v1h and Atp6v1e1 and Atp6v1a and Atp6v1c1 or Atp6v1d and Atp6v1f and Atp6v1g3 and Atp6v1e1 and Atp6v1a and Atp6v1h and Atp6v1b2 and Atp6v1c1 or Atp6v1d and Atp6v1f and Atp6v1g3 and Atp6v1c2 and Atp6v1a and Atp6v1h and Atp6v1e2 and Atp6v1b2 or Atp6v1d and Atp6v1f and Atp6v1g3 and Atp6v1e1 and Atp6v1c1 and Atp6v1a and Atp6v1h and Atp6v1b2 or Atp6v1d and Atp6v1f and Atp6v1g2 and Atp6v1c2 and Atp6v1b1 and Atp6v1a and Atp6v1h and Atp6v1e2 or Atp6v1d and Atp6v1g2 and Atp6v1f and Atp6v1e2 and Atp6v1h and Atp6v1c1 and Atp6v1a and Atp6v1b2 or Atp6v1d and Atp6v1h and Atp6v1f and Atp6v1a and Atp6v1g1 and Atp6v1e2 and Atp6v1c1 and Atp6v1b2 or Atp6v1d and Atp6v1h and Atp6v1f and Atp6v1e1 and Atp6v1c1 and Atp6v1a and Atp6v1g3 and Atp6v1b2 or Atp6v1d and Atp6v1h and Atp6v1f and Atp6v1c1 and Atp6v1g2 and Atp6v1b1 and Atp6v1a and Atp6v1e2 or Atp6v1d and Atp6v1g2 and Atp6v1f and Atp6v1e1 and Atp6v1c2 and Atp6v1b1 and Atp6v1a and Atp6v1h or Atp6v1d and Atp6v1g2 and Atp6v1f and Atp6v1c1 and Atp6v1b1 and Atp6v1a and Atp6v1h and Atp6v1e2 or Atp6v1d and Atp6v1f and Atp6v1g1 and Atp6v1h and Atp6v1e1 and Atp6v1c1 and Atp6v1a and Atp6v1b2 or Atp6v1d and Atp6v1f and Atp6v1c1 and Atp6v1g2 and Atp6v1b1 and Atp6v1a and Atp6v1h and Atp6v1e2 or Atp6v1d and Atp6v1h and Atp6v1f and Atp6v1c1 and Atp6v1g2 and Atp6v1a and Atp6v1e2 and Atp6v1b2 or Atp6v1d and Atp6v1h and Atp6v1f and Atp6v1a and Atp6v1e2 and Atp6v1g3 and Atp6v1c1 and Atp6v1b2 or Atp6v1d and Atp6v1f and Atp6v1g2 and Atp6v1h and Atp6v1e1 and Atp6v1c1 and Atp6v1a and Atp6v1b2 or Atp6v1d and Atp6v1g2 and Atp6v1f and Atp6v1b1 and Atp6v1e1 and Atp6v1c1 and Atp6v1a and Atp6v1h or Atp6v1d and Atp6v1h and Atp6v1f and Atp6v1e1 and Atp6v1g2 and Atp6v1b1 and Atp6v1a and Atp6v1c1 or Atp6v1d and Atp6v1f and Atp6v1c2 and Atp6v1b1 and Atp6v1g1 and Atp6v1e2 and Atp6v1h and Atp6v1a or Atp6v1d and Atp6v1f and Atp6v1g2 and Atp6v1b1 and Atp6v1e2 and Atp6v1h and Atp6v1a and Atp6v1c1 or Atp6v1d and Atp6v1h and Atp6v1g2 and Atp6v1f and Atp6v1c2 and Atp6v1a and Atp6v1e2 and Atp6v1b2 or Atp6v1d and Atp6v1h and Atp6v1f and Atp6v1g2 and Atp6v1a and Atp6v1e2 and Atp6v1c1 and Atp6v1b2 or Atp6v1d and Atp6v1f and Atp6v1h and Atp6v1a and Atp6v1e2 and Atp6v1b2 and Atp6v1g3 and Atp6v1c1 or Atp6v1d and Atp6v1g2 and Atp6v1f and Atp6v1e1 and Atp6v1c1 and Atp6v1a and Atp6v1h and Atp6v1b2 or Atp6v1d and Atp6v1f and Atp6v1b1 and Atp6v1g1 and Atp6v1e2 and Atp6v1h and Atp6v1a and Atp6v1c1 or Atp6v1d and Atp6v1f and Atp6v1g3 and Atp6v1e2 and Atp6v1h and Atp6v1c1 and Atp6v1a and Atp6v1b2 or Atp6v1d and Atp6v1f and Atp6v1g1 and Atp6v1e2 and Atp6v1h and Atp6v1a and Atp6v1b2 and Atp6v1c1 or Atp6v1d and Atp6v1f and Atp6v1g1 and Atp6v1h and Atp6v1e1 and Atp6v1a and Atp6v1b2 and Atp6v1c1 or Atp6v1d and Atp6v1h and Atp6v1g2 and Atp6v1f and Atp6v1e1 and Atp6v1c1 and Atp6v1b1 and Atp6v1a or Atp6v1d and Atp6v1f and Atp6v1c1 and Atp6v1b1 and Atp6v1a and Atp6v1h and Atp6v1g1 and Atp6v1e2 or Atp6v1d and Atp6v1f and Atp6v1g3 and Atp6v1b1 and Atp6v1e1 and Atp6v1c1 and Atp6v1a and Atp6v1h or Atp6v1d and Atp6v1f and Atp6v1c2 and Atp6v1g2 and Atp6v1e1 and Atp6v1a and Atp6v1h and Atp6v1b2 or Atp6v1d and Atp6v1h and Atp6v1f and Atp6v1e1 and Atp6v1g2 and Atp6v1c2 and Atp6v1b1 and Atp6v1a or Atp6v1d and Atp6v1h and Atp6v1f and Atp6v1c2 and Atp6v1a and Atp6v1e2 and Atp6v1g3 and Atp6v1b2 or Atp6v1d and Atp6v1g2 and Atp6v1f and Atp6v1c2 and Atp6v1b1 and Atp6v1a and Atp6v1h and Atp6v1e2 or Atp6v1d and Atp6v1h and Atp6v1f and Atp6v1c1 and Atp6v1b1 and Atp6v1a and Atp6v1e2 and Atp6v1g3 or Atp6v1d and Atp6v1h and Atp6v1f and Atp6v1g3 and Atp6v1c2 and Atp6v1a and Atp6v1e2 and Atp6v1b2 or Atp6v1d and Atp6v1f and Atp6v1c2 and Atp6v1b1 and Atp6v1a and Atp6v1h and Atp6v1e2 and Atp6v1g3 or Atp6v1d and Atp6v1g2 and Atp6v1f and Atp6v1e2 and Atp6v1h and Atp6v1a and Atp6v1b2 and Atp6v1c1 or Atp6v1d and Atp6v1h and Atp6v1f and Atp6v1e1 and Atp6v1c1 and Atp6v1b1 and Atp6v1a and Atp6v1g3 or Atp6v1d and Atp6v1h and Atp6v1f and Atp6v1e1 and Atp6v1c2 and Atp6v1a and Atp6v1g1 and Atp6v1b2 or Atp6v1d and Atp6v1h and Atp6v1f and Atp6v1e1 and Atp6v1c2 and Atp6v1b1 and Atp6v1a and Atp6v1g3 or Atp6v1d and Atp6v1f and Atp6v1b1 and Atp6v1g1 and Atp6v1h and Atp6v1e1 and Atp6v1c1 and Atp6v1a or Atp6v1d and Atp6v1f and Atp6v1c2 and Atp6v1a and Atp6v1h and Atp6v1e2 and Atp6v1g3 and Atp6v1b2 or Atp6v1d and Atp6v1f and Atp6v1c1 and Atp6v1b1 and Atp6v1a and Atp6v1h and Atp6v1e2 and Atp6v1g3 or Atp6v1d and Atp6v1f and Atp6v1g3 and Atp6v1e1 and Atp6v1a and Atp6v1h and Atp6v1b2 and Atp6v1c1 or Atp6v1d and Atp6v1f and Atp6v1g2 and Atp6v1h and Atp6v1e1 and Atp6v1a and Atp6v1b2 and Atp6v1c1 or Atp6v1d and Atp6v1h and Atp6v1g2 and Atp6v1f and Atp6v1e1 and Atp6v1c1 and Atp6v1a and Atp6v1b2 or Atp6v1d and Atp6v1h and Atp6v1f and Atp6v1e1 and Atp6v1a and Atp6v1g3 and Atp6v1c1 and Atp6v1b2).
- 7;8-Dihydrofolate [cytoplasm] <-> 7;8-Dihydrofolate [lysosome]. Dihydrofolate reversible lysosomal transport, no gene assigned.
- Formaldehyde [lysosome] <-> Formaldehyde [cytoplasm]. Formaldehyde transport via diffusion (lysosomall), no gene assigned.
- D-Glucuronate [cytoplasm] + H+ [cytoplasm] <-> D-Glucuronate [lysosome] + H+ [lysosome]. Glucuronate transport into lysososme, encoded by Slc17a5.
- L-Glutamate [lysosome] -> L-Glutamate [cytoplasm]. Glutamate transport, lysosomal, no gene assigned.
- Hydrogen peroxide [cytoplasm] <-> Hydrogen peroxide [lysosome]. Hydrogen peroxide lysosomal transport via diffusion, no gene assigned.
- H2O [cytoplasm] <-> H2O [lysosome]. H2O transport, lysosomal, no gene assigned.
- hyaluronan [extracellular] -> hyaluronan [lysosome]. Hyaluronan transport, extracellular to lysosome (EC 3.2.1.35), no gene assigned.
- Methanol [cytoplasm] <-> Methanol [lysosome]. Methanol transporter, lysosome, no gene assigned.
- R total [cytoplasm] <-> R total [lysosome]. Fatty acid intracellular transport, no gene assigned.
- Sphingosine [cytoplasm] <-> Sphingosine [lysosome]. Sphingosine intracellular transport, no gene assigned.
- sphingomyelin (homo sapiens) [cytoplasm] <-> sphingomyelin (homo sapiens) [lysosome]. Sphingomyelin intracellular transport, no gene assigned.

Genes: Atp6v0b, Atp6v0c-ps2, Atp6v0a4, Atp6v0e, Atp6v0d2, Atp6v0d1, Atp6v0a1, Tcirg1, Atp6v0a2, Atp6v1d, Atp6v1f, Atp6v1g1, Atp6v1e1, Atp6v1c1, Atp6v1a, Atp6v1h, Atp6v1b2, Atp6v1g3, Atp6v1b1, Atp6v1e2, Atp6v1g2, Atp6v1c2, Slc17a5